Lactobacillus plantarum strain CIF17A2 (Tjmoutinho/Lactobacillus): Glutathione metabolism
Organism: Lactiplantibacillus plantarum
5 reactions and 5 genes.
The model file names no subsystems; reactions are grouped by the subsystem or pathway that their identifiers have in BiGG, VMH, KEGG or MetaCyc, so a group may be only a fragment of its pathway.

- H2O + Cys-Gly <=> Glycine + L-Cysteine in the cytosol. L-cysteinylglycine dipeptidase (EC 3.4.11.1, 3.4.11.2, 3.4.11.23), encoded by 1590_._341_._peg_._717 or 1590_._341_._peg_._1883.
- ATP + Glycine + gamma-Glutamylcysteine => ADP + Phosphate + GSH + H+ in the cytosol. gamma-L-Glutamyl-L-cysteine:glycine ligase (ADP-forming) (EC 6.3.2.3), encoded by 1590_._341_._peg_._2159.
- H2O2 + 2 GSH => 2 H2O + Oxidized glutathione in the cytosol. Glutathione:hydrogen-peroxide oxidoreductase (EC 1.11.1.9), encoded by 1590_._341_._peg_._694 or 1590_._341_._peg_._694.
- 2 GSH + H2S2O3 <=> H+ + Sulfite + Oxidized glutathione + H2S in the cytosol. Thiosulfate:thiol sulfurtransferase (EC 2.8.1.3), encoded by 1590_._341_._peg_._1636.
- ATP + L-Glutamate + L-Cysteine => ADP + Phosphate + H+ + gamma-Glutamylcysteine in the cytosol. L-Glutamate:L-cysteine gamma-ligase (ADP-forming) (EC 6.3.2.2), encoded by 1590_._341_._peg_._2159.